Organism: Saccharomyces cerevisiae
Category: Metabolic

Steps
1. Hydrogen Ion + Glycerone phosphate + NADPH => NADP + Glycerol 3-phosphate
2. (2E)-Hexadecenoyl-CoA + Glycerol 3-phosphate => Coenzyme A + 1-palmitoylglycerol 3-phosphate; enzyme: Glycerol-3-phosphate O-acyltransferase (GPT2, SCT1)
3. Palmityl-CoA + 1-palmitoylglycerol 3-phosphate => Coenzyme A + PA(15:0/15:1(11Z)); enzyme: oleoyl-CoA: lysophosphatidate acyltransferase (LOA1, ALE1, TGL4, SLC1, TGL5)
4. Transport: PA(15:0/15:1(11Z)) [Mitochondrial Outer Membrane] => PA(15:0/15:1(11Z)) [Inner Membrane]; transporter: Ups1/Mdm35p heterodimer (UPS1, MDM35)
5. Transport: PA(15:0/15:1(11Z)) [Endoplasmic Reticulum] => PA(15:0/15:1(11Z)) [Mitochondrial Outer Membrane]; transporter: ERMES COMPLEX (MMM1, MDM12, MDM10, MDM34)
6. PA(15:0/15:1(11Z)) + Cytidine triphosphate + Hydrogen Ion => CDP-DG(15:0/15:1(11Z)) + Pyrophosphate; enzyme: Phosphatidate cytidylyltransferase (CDS1, TAM41); EC 2.7.7.41
7. CDP-DG(15:0/15:1(11Z)) + Glycerol 3-phosphate => Cytidine monophosphate + Hydrogen Ion + PGP(15:0/15:1(11Z)); enzyme: CDP-diacylglycerol--glycerol-3-phosphate 3-phosphatidyltransferase (PGS1); EC 2.7.8.5
8. Water + PGP(15:0/15:1(11Z)) => PG(15:0/15:1(11Z)) + Phosphate; enzyme: Phosphatidylglycerophosphatase GEP4, mitochondrial (GEP4); EC 3.1.3.27
9. PG(15:0/15:1(11Z)) + CDP-DG(18:0/24:0) => Cytidine monophosphate + Hydrogen Ion + CL(15:0/15:1(11Z)/18:0/24:0); enzyme: Cardiolipin synthase (CMP-forming) (CRD1); EC 2.7.8.41
10. CL(15:0/15:1(11Z)/18:0/24:0) => CL(15:0/15:1(11Z)/18:0/24:0) (the change is not specified)
11. CL(15:0/15:1(11Z)/18:0/24:0) => 1-MLCL(0:0/16:0/16:0/16:0); enzyme: lipase Cldp1 (CENPK1137D_3078)
12. 1-MLCL(0:0/16:0/16:0/16:0) => 2-MLCL(16:0/16:0/16:0/0:0)
13. 2-MLCL(16:0/16:0/16:0/0:0) => 2-MLCL(16:0/16:0/16:0/0:0) (the change is not specified)
14. 2-MLCL(16:0/16:0/16:0/0:0) => CL(15:0/15:1(11Z)/18:0/24:0); enzyme: transacylase Taz1p (CENPK1137D_1833)

Proteins
Glycerol-3-phosphate O-acyltransferase 2 (GPT2, P36148); Glycerol-3-phosphate O-acyltransferase 1 (SCT1, P32784); acyl-CoA:lyso-phospholipid acyltransferase (ALE1, Q08548); Probable 1-acyl-sn-glycerol-3-phosphate acyltransferase (SLC1, P33333); Lipase 4 (TGL4, P36165); Lysophosphatidic acid:oleoyl-CoA acyltransferase 1 (LOA1, Q06508); Lipase 5 (TGL5, Q12043); CDP-diacylglycerol--glycerol-3-phosphate 3-phosphatidyltransferase (PGS1, P25578); Phosphatidate cytidylyltransferase, mitochondrial (TAM41, P53230); Phosphatidylglycerophosphatase GEP4, mitochondrial (GEP4, P38812); Protein UPS1, mitochondrial (UPS1, Q05776); Mitochondrial distribution and morphology protein 34 (MDM34, P53083); Phosphatidate cytidylyltransferase (CDS1, P38221); Mitochondrial distribution and morphology protein 35 (MDM35, O60200); Maintenance of mitochondrial morphology protein 1 (MMM1, P41800); Mitochondrial distribution and morphology protein 10 (MDM10, P18409); Mitochondrial distribution and morphology protein 12 (MDM12, Q92328); Cardiolipin synthase (CMP-forming) (CRD1, Q07560); lipase Cldp1 (CENPK1137D_3078, N1P9W4); transacylase Taz1p (CENPK1137D_1833, N1NWI7)

Metabolites
(2E)-Hexadecenoyl-CoA; 1-MLCL(0:0/16:0/16:0/16:0); 1-palmitoylglycerol 3-phosphate; 2-MLCL(16:0/16:0/16:0/0:0); CDP-DG(15:0/15:1(11Z)); CDP-DG(18:0/24:0); CL(15:0/15:1(11Z)/18:0/24:0); Coenzyme A; Cytidine monophosphate; Cytidine triphosphate; Glycerol 3-phosphate; Glycerone phosphate; Hydrogen Ion; NADP; NADPH; PA(15:0/15:1(11Z)); PG(15:0/15:1(11Z)); PGP(15:0/15:1(11Z)); Palmityl-CoA; Phosphate; Pyrophosphate; Water

Description
The biosynthesis of cardiolipin (CL) begins in the endoplasmic reticulum. Glycerone phosphate interacts with an NADPH resulting in the release of NADP and glycerol 3-phosphate. Glycerol 3-phosphate reacts with glycerol-3-phosphate O-acyltransferase resulting in the release of 1-acyl-sn-glycerol 3-phosphate (lysophosphatidic acid or LysoPA). The resulting compound reacts with an acyl-CoA via lysophosphatidate acyltransferase, resulting in the release of a phosphatidic acid (PA or 1,2-diacyl-sn-glycerol 3-phosphate). Phosphatidic acid is transported to the mitochondrial outer membrane. Once in, it gets transported into the mitochondrial inner membrane. The phosphatidic acid reacts with cytidine triphosphate through a phosphatidate cytidyltransferase resulting in the release of a CDP-diacylglycerol (CDP-DG). The resulting compound reacts with a glycerol 3-phosphate through a CDP-diacylglycerol-glycerol-3-phosphate 3-phosphatidyltransferase resulting in the release of cytidine monophosphate and phosphatidylglycerophosphate (PGP). PGP reacts with phosphatidylglycerophosphatase GEP4 resulting in the release of phosphatidylglycerol (PG). PG reacts with a CDP-DG through a cardiolipin synthase resulting in the release of CL and cytidine monophosphate. Cardiolipin remodelling begins with the removal of an acyl chain to form 1-monolysocardiolipin (1-MLCL) via the lipase Cld1p. This is followed by the enzyme Taz1p transferring an acyl chain from a phospholipid (e.g. phosphatidylcholine) to reform cardiolipin.

Pathway: Cardiolipin Biosynthesis CL(15:0/15:1(11Z)/18:0/24:0) (SMP0010714, PW011572)